De Novo Triacylglycerol Biosynthesis TG(18:0/20:3(8Z,11Z,14Z)/20:4(5Z,8Z,11Z,14Z)) (SMP0074759, PW075775)

Organism: Bos taurus
Category: Metabolite Pathway / Metabolic
Propagated by homology from SMP0033003

Description
A triglyceride (TG, triacylglycerol, TAG, or triacylglyceride) is an ester derived from glycerol and three fatty acids. Triglycerides are the main constituents of body fat in humans and other animals, as well as vegetable fat. They are also present in the blood to enable the bidirectional transference of adipose fat and blood glucose from the liver, and are a major component of human skin oils (Wikipedia). De novo biosynthesis of triglycerides is also known as the phosphatidic acid pathway, and it is mainly associated with the liver and adipose tissue. All membrane-localized enzymes are coloured dark green in the image. First, dihydroxyacetone phosphate (or glycerone phosphate) from glycolysis is used by the cytosolic enzyme glycerol-3-phosphate dehydrogenase [NAD(+)] to synthesize sn-glycerol 3-phosphate. Second, the mitochondrial outer membrane enzyme glycerol-3-phosphate acyltransferase esterifies an acyl-group to the sn-1 position of sn-glycerol 3-phosphate to form 1-acyl-sn-glycerol 3-phosphate (lysophosphatidic acid or LPA). The next three steps are localized to the endoplasmic reticulum membrane. The enzyme 1-acyl-sn-glycerol-3-phosphate acyltransferase converts LPA into phosphatidic acid (1,2-diacyl-sn-glycerol 3-phosphate) by esterifying an acyl-group to the sn-2 position of the glycerol backbone. Next, magnesium-dependent phosphatidate phosphatase catalyzes the conversion of phosphatidic acid into diacylglycerol. Last, the enzyme diacylglycerol O-acyltransferase synthesizes triacylglycerol from diacylglycerol and a fatty acyl-CoA.

Steps
1. NADH + Dihydroxyacetone phosphate + Hydrogen Ion => NAD + Glycerol 3-phosphate; enzyme: Glycerol-3-phosphate dehydrogenase [NAD(+)], cytoplasmic (GPD1)
2. Stearoyl-CoA + Glycerol 3-phosphate => Coenzyme A + LPA(18:0/0:0); enzyme: Dihydroxyacetone phosphate acyltransferase (GNPAT)
3. Transport: LPA(18:0/0:0) [Mitochondrial Outer Membrane] => LPA(18:0/0:0) [Endoplasmic Reticulum Membrane]
4. LPA(18:0/0:0) + Dihomo-gamma-Linolenoyl-CoA => Coenzyme A + PA(18:0/20:3(8Z,11Z,14Z)); enzyme: 1-acyl-sn-glycerol-3-phosphate acyltransferase alpha (AGPAT1)
5. Water + PA(18:0/20:3(8Z,11Z,14Z)) => DG(18:0/20:3(8Z,11Z,14Z)/0:0) + Phosphate; enzyme: Lipin 1 (LPIN1)
6. Arachidonyl-CoA + DG(18:0/20:3(8Z,11Z,14Z)/0:0) => Coenzyme A + TG(18:0/20:3(8Z,11Z,14Z)/20:4(5Z,8Z,11Z,14Z)); enzyme: Diacylglycerol O-acyltransferase 1 (DGAT1)

Linked pathways
Glycolysis via Dihydroxyacetone phosphate

Proteins
Glycerol-3-phosphate dehydrogenase [NAD(+)], cytoplasmic (GPD1, Q5EA88); Dihydroxyacetone phosphate acyltransferase (GNPAT, A4IF87); Lipin 1 (LPIN1, E1BPE8); Diacylglycerol O-acyltransferase 1 (DGAT1, Q8MK44); 1-acyl-sn-glycerol-3-phosphate acyltransferase alpha (AGPAT1, Q95JH2)

Metabolites
Arachidonyl-CoA; Coenzyme A; DG(18:0/20:3(8Z,11Z,14Z)/0:0); Dihomo-gamma-Linolenoyl-CoA; Dihydroxyacetone phosphate; Glycerol 3-phosphate; Hydrogen Ion; LPA(18:0/0:0); NAD; NADH; PA(18:0/20:3(8Z,11Z,14Z)); Phosphate; Stearoyl-CoA; TG(18:0/20:3(8Z,11Z,14Z)/20:4(5Z,8Z,11Z,14Z)); Water

References
PMID 8944226, PMID 16305752, PMID 11860120, PMID 19393038, PMID 11827942, PMID 12077321